Reactions with no subsystem in Saccharomyces cerevisiae S288C (part 3 of 4)
Subsystem of Published model iFF708, a genome-scale metabolic model of Saccharomyces cerevisiae S288C. It holds 804 reactions and 512 genes.

- GDP-mannose_C16H25N5O16P2 + inositol-phosphoryl-ceramide -> mannose-inositol-P-ceramide in the cytosol. Mannosyl phosphorylinositol ceramide synthase SUR1, encoded by SUR1 [YPL057C].
- C240-CoA + phytosphingosine_C18H39NO3 -> Ceramide-2 + coenzyme A_C21H36N7O16P3S in the cytosol. Ceramide synthase, no gene assigned.
- ATP_C10H16N5O13P3 + phytosphingosine_C18H39NO3 -> ADP_C10H15N5O10P2 + phytosphingosine 1-phosphate_C18H40NO6P in the cytosol. Sphingoid long chain base kinase 4, encoded by LCB4 [YOR171C].
- ATP_C10H16N5O13P3 + phytosphingosine_C18H39NO3 -> ADP_C10H15N5O10P2 + phytosphingosine 1-phosphate_C18H40NO6P in the cytosol. Sphingoid long chain base kinase 5, encoded by LCB5 [YLR260W].
- ATP_C10H16N5O13P3 + sphinganine_C18H39NO2 -> ADP_C10H15N5O10P2 + sphinganine 1-phosphate_C18H40NO5P in the cytosol. Sphingoid long chain base kinase 4, encoded by LCB4 [YOR171C].
- sphinganine 1-phosphate_C18H40NO5P -> phosphate_H3O4P + sphinganine_C18H39NO2 in the cytosol. Sphingosine-1-phosphate phosphatase 1, encoded by LCB3 [YJL134W].
- ATP_C10H16N5O13P3 + sphinganine_C18H39NO2 -> ADP_C10H15N5O10P2 + sphinganine 1-phosphate_C18H40NO5P in the cytosol. Sphingoid long chain base kinase 5, encoded by LCB5 [YLR260W].
- sphinganine 1-phosphate_C18H40NO5P -> phosphate_H3O4P + sphinganine_C18H39NO2 in the cytosol. Dihydrosphingosine 1-phosphate phosphatase, encoded by YSR3 [YKR053C].
- sphinganine 1-phosphate_C18H40NO5P -> C16 aldehydes + ethanolamine phosphate_C2H8NO4P in the cytosol. Sphingosine-1-phosphate lyase, encoded by DPL1 [YDR294C].
- L-serine_C3H7NO3 + palmitoyl-CoA_C37H66N7O17P3S -> CO2_CO2 + coenzyme A_C21H36N7O16P3S + 3-dehydrosphinganine_C18H37NO2 in the cytosol. Serine palmitoyltransferase 1, encoded by LCB1 [YMR296C].
- L-serine_C3H7NO3 -> NH3_H3N + pyruvate_C3H4O3 in the cytosol. L-serine dehydratase, encoded by CHA1 [YCL064C].
- pyruvate_C3H4O3 -> acetaldehyde_C2H4O + CO2_CO2 in the cytosol. Pyruvate decarboxylase isozyme 3, encoded by PDC6 [YGR087C].
- pyruvate_C3H4O3 -> acetaldehyde_C2H4O + CO2_CO2 in the cytosol. Pyruvate decarboxylase isozyme 2, encoded by PDC5 [YLR134W].
- pyruvate_C3H4O3 -> acetaldehyde_C2H4O + CO2_CO2 in the cytosol. Pyruvate decarboxylase isozyme 1, encoded by PDC1 [YLR044C].
- L-glutamate_C5H9NO4 + pyruvate_C3H4O3 <-> L-alanine_C3H7NO2 + 2-oxoglutarate_C5H6O5 in the cytosol. Probable alanine aminotransferase, encoded by ALT2 [YDR111C].
- glyoxylate_C2H2O3 + L-alanine_C3H7NO2 <-> glycine_C2H5NO2 + pyruvate_C3H4O3 in the cytosol. Alanine--glyoxylate aminotransferase 1, encoded by AGX1 [YFL030W].
- glycine_C2H5NO2 + NAD(+)_C21H27N7O14P2 + tetrahydrofolate_C19H23N7O6 -> 5,10-methylenetetrahydrofolate_C20H23N7O6 + CO2_CO2 + NADH_C21H29N7O14P2 + NH3_H3N in the cytosol. Aminomethyltransferase, mitochondrial, encoded by GCV1 [YDR019C].
- 5,10-methylenetetrahydrofolate_C20H23N7O6 + NAD(+)_C21H27N7O14P2 -> 5,10-methenyltetrahydrofolate_C20H21N7O6 + NADH_C21H29N7O14P2 in the cytosol. Methylenetetrahydrofolate dehydrogenase [NAD+], encoded by MTD1 [YKR080W].
- 5,10-methylenetetrahydrofolate_C20H23N7O6 + 3-methyl-2-oxobutanoate_C5H8O3 -> 2-dehydropantoate_C6H10O4 + tetrahydrofolate_C19H23N7O6 in the cytosol. 3-methyl-2-oxobutanoate hydroxymethyltransferase, encoded by ECM31 [YBR176W].
- NADPH_C21H30N7O17P3 + 2-dehydropantoate_C6H10O4 -> (R)-pantoate_C6H12O4 + NADP(+)_C21H28N7O17P3 in the cytosol. 2-dehydropantoate 2-reductase, encoded by PAN5 [YHR063C].
- ATP_C10H16N5O13P3 + formate_CH2O2 + tetrahydrofolate_C19H23N7O6 -> ADP_C10H15N5O10P2 + 10-formyltetrahydrofolate_C20H23N7O7 + phosphate_H3O4P in the cytosol. Formyltetrahydrofolate synthetase, encoded by ADE3 [YGR204W].
- L-glutamate_C5H9NO4 + 3-methyl-2-oxobutanoate_C5H8O3 <-> L-isoleucine_C6H13NO2 + 2-oxoglutarate_C5H6O5 in the cytosol. Branched-chain-amino-acid aminotransferase, cytosolic, encoded by BAT2 [YJR148W].
- L-glutamate_C5H9NO4 + 3-methyl-2-oxobutanoate_C5H8O3 <-> L-valine_C5H11NO2 + 2-oxoglutarate_C5H6O5 in the cytosol. Branched-chain-amino-acid aminotransferase, cytosolic, encoded by BAT2 [YJR148W].
- L-glutamate_C5H9NO4 + (2S)-2-isopropyl-3-oxosuccinate_C7H10O5 <-> L-leucine_C6H13NO2 + 2-oxoglutarate_C5H6O5 in the cytosol. Branched-chain-amino-acid aminotransferase, cytosolic, encoded by BAT2 [YJR148W].
- L-glutamate_C5H9NO4 + 2-oxoadipate_C6H8O5 <-> L-2-aminoadipate_C6H11NO4 + 2-oxoglutarate_C5H6O5 in the cytosol. 2-aminoadipate transaminase, no gene assigned.
- ATP_C10H16N5O13P3 + L-2-aminoadipate_C6H11NO4 + NADPH_C21H30N7O17P3 -> AMP_C10H14N5O7P + L-2-aminoadipate 6-semialdehyde_C6H11NO3 + NADP(+)_C21H28N7O17P3 + diphosphate_H4O7P2 in the cytosol. L-aminoadipate-semialdehyde dehydrogenase, encoded by LYS2 [YBR115C].
- L-ornithine_C5H12N2O2 + 2-oxoglutarate_C5H6O5 -> L-glutamate_C5H9NO4 + L-glutamate 5-semialdehyde_C5H9NO3 in the cytosol. Ornithine aminotransferase, encoded by CAR2 [YLR438W].
- L-glutamate_C5H9NO4 + 3-(imidazol-4-yl)-2-oxopropyl phosphate_C6H9N2O5P -> L-histidinol phosphate_C6H12N3O4P + 2-oxoglutarate_C5H6O5 in the cytosol. Histidinol-phosphate aminotransferase, encoded by HIS5 [YIL116W].
- L-histidinol phosphate_C6H12N3O4P -> L-histidinol_C6H11N3O + phosphate_H3O4P in the cytosol. Histidinol-phosphatase, encoded by HIS2 [YFR025C].
- L-histidinol_C6H11N3O + 2 NAD(+)_C21H27N7O14P2 -> L-histidine_C6H9N3O2 + 2 NADH_C21H29N7O14P2 in the cytosol. Histidinol dehydrogenase, encoded by HIS4 [YCL030C].
- ATP_C10H16N5O13P3 + L-histidine_C6H9N3O2 + tRNA(His) -> AMP_C10H14N5O7P + L-histidyl-tRNA(His) + diphosphate_H4O7P2 in the cytosol. Histidyl-tRNA synthetase, mitochondrial, encoded by HTS1 [YPR033C].
- L-histidine_C6H9N3O2 + S-adenosyl-L-methionine_C15H22N6O5S -> N(pi)-methyl-L-histidine_C7H11N3O2 + S-adenosyl-L-homocysteine_C14H20N6O5S in the cytosol. HNRNP arginine N-methyltransferase, encoded by HMT1 [YBR034C].
- L-glutamate_C5H9NO4 + phenylpyruvate_C9H8O3 <-> L-phenylalanine_C9H11NO2 + 2-oxoglutarate_C5H6O5 in the cytosol. Aromatic amino acid aminotransferase 2, encoded by ARO9 [YHR137W].
- L-glutamate_C5H9NO4 + 3-(4-hydroxyphenyl)pyruvate_C9H8O4 <-> L-tyrosine_C9H11NO3 + 2-oxoglutarate_C5H6O5 in the cytosol. Aspartate aminotransferase, mitochondrial, encoded by AAT1 [YKL106W].
- L-glutamate_C5H9NO4 + 3-(4-hydroxyphenyl)pyruvate_C9H8O4 <-> L-tyrosine_C9H11NO3 + 2-oxoglutarate_C5H6O5 in the cytosol. Aspartate aminotransferase, cytoplasmic, encoded by AAT2 [YLR027C].
- L-glutamate_C5H9NO4 + 2-oxo-3-hydroxy-4-phosphobutanoate_C4H7O8P <-> O-phospho-4-hydroxy-L-threonine_C4H10NO7P + 2-oxoglutarate_C5H6O5 in the cytosol. Phosphoserine aminotransferase, encoded by SER1 [YOR184W].
- O-phospho-4-hydroxy-L-threonine_C4H10NO7P -> 4-hydroxy-L-threonine_C4H9NO4 + phosphate_H3O4P in the cytosol. Threonine synthase, encoded by THR4 [YCR053W].
- L-glutamate_C5H9NO4 + 3-(4-hydroxyphenyl)pyruvate_C9H8O4 -> L-tyrosine_C9H11NO3 + 2-oxoglutarate_C5H6O5 in the cytosol. Aromatic amino acid aminotransferase 1, encoded by ARO8 [YGL202W].
- L-glutamate_C5H9NO4 + 3-(4-hydroxyphenyl)pyruvate_C9H8O4 -> L-tyrosine_C9H11NO3 + 2-oxoglutarate_C5H6O5 in the cytosol. Aromatic amino acid aminotransferase 2, encoded by ARO9 [YHR137W].
- ATP_C10H16N5O13P3 + L-glutamate_C5H9NO4 -> ADP_C10H15N5O10P2 + D-alpha-glutamyl phosphate_C5H10NO7P in the cytosol. Glutamate 5-kinase, encoded by PRO1 [YDR300C].
- D-alpha-glutamyl phosphate_C5H10NO7P + NADPH_C21H30N7O17P3 -> L-glutamate 5-semialdehyde_C5H9NO3 + NADP(+)_C21H28N7O17P3 + phosphate_H3O4P in the cytosol. Gamma-glutamyl phosphate reductase, encoded by PRO2 [YOR323C].
- ATP_C10H16N5O13P3 + dihydropteroate_C14H14N6O3 + L-glutamate_C5H9NO4 -> ADP_C10H15N5O10P2 + dihydrofolate_C19H21N7O6 + phosphate_H3O4P in the cytosol. Dihydrofolate synthase, no gene assigned.
- ATP_C10H16N5O13P3 + L-glutamate_C5H9NO4 -> AMP_C10H14N5O7P + L-glutamyl-tRNA(Glu) + diphosphate_H4O7P2 in the cytosol. Glutamyl-tRNA synthetase, cytoplasmic, encoded by GUS1 [YGL245W].
- L-serine_C3H7NO3 -> NH3_H3N + pyruvate_C3H4O3 in the cytosol. L-serine dehydratase, encoded by SDL1 [YIL167W].
- acetyl-CoA_C23H38N7O17P3S + L-serine_C3H7NO3 -> coenzyme A_C21H36N7O16P3S + O-acetyl-L-serine_C5H9NO4 in the cytosol. Serine transacetylase, no gene assigned.
- 1-(indol-3-yl)glycerol 3-phosphate_C11H14NO6P + L-serine_C3H7NO3 -> D-glyceraldehyde 3-phosphate_C3H7O6P + L-tryptophan_C11H12N2O2 in the cytosol. Tryptophan synthase, encoded by TRP5 [YGL026C].
- L-tryptophan_C11H12N2O2 + oxygen -> L-formylkynurenine_C11H12N2O4 in the cytosol. Indoleamine 2,3-dioxygenase family protein, encoded by BNA2 [YJR078W].
- L-formylkynurenine_C11H12N2O4 -> formate_CH2O2 + L-kynurenine_C10H12N2O3 in the cytosol. Kynurenine formamidase, no gene assigned.
- L-kynurenine_C10H12N2O3 -> anthranilate_C7H7NO2 + L-alanine_C3H7NO2 in the cytosol. Kynureninase, encoded by BNA5 [YLR231C].
- 5-phospho-alpha-D-ribose 1-diphosphate_C5H13O14P3 + anthranilate_C7H7NO2 -> N-(5-phospho-D-ribosyl)anthranilate_C12H16NO9P + diphosphate_H4O7P2 in the cytosol. Anthranilate phosphoribosyltransferase, encoded by TRP4 [YDR354W].
- N-(5-phospho-D-ribosyl)anthranilate_C12H16NO9P -> 1-(2-carboxyphenylamino)-1-deoxy-D-ribulose 5-phosphate_C12H16NO9P in the cytosol. N-(5'-phosphoribosyl)anthranilate isomerase, encoded by TRP1 [YDR007W].
- 1-(2-carboxyphenylamino)-1-deoxy-D-ribulose 5-phosphate_C12H16NO9P -> CO2_CO2 + 1-(indol-3-yl)glycerol 3-phosphate_C11H14NO6P in the cytosol. Indole-3-glycerol phosphate synthase, encoded by TRP3 [YKL211C].
- L-kynurenine_C10H12N2O3 + NADPH_C21H30N7O17P3 + oxygen -> 3-hydroxykynurenine_C10H12N2O4 + NADP(+)_C21H28N7O17P3 in the cytosol. Kynurenine 3-monooxygenase, encoded by BNA4 [YBL098W].
- 3-hydroxykynurenine_C10H12N2O4 -> 3-hydroxyanthranilate_C7H7NO3 + L-alanine_C3H7NO2 in the cytosol. Kynureninase, encoded by BNA5 [YLR231C].
- 3-hydroxyanthranilate_C7H7NO3 + oxygen -> 2-amino-3-carboxymuconate semialdehyde_C7H7NO5 in the cytosol. 3-hydroxyanthranilate 3,4-dioxygenase, encoded by BNA1 [YJR025C].
- 2-amino-3-carboxymuconate semialdehyde_C7H7NO5 -> CO2_CO2 + 2-aminomuconic 6-semialdehyde_C6H7NO3 in the cytosol. Picolinic acid decarboxylase, no gene assigned.
- NAD(+)_C21H27N7O14P2 + 2-aminomuconic 6-semialdehyde_C6H7NO3 -> NADH_C21H29N7O14P2 + 2-aminomuconate_C6H7NO4 in the cytosol. Hypothetical enzyme, no gene assigned.
- NADPH_C21H30N7O17P3 + 2-aminomuconate_C6H7NO4 -> NADP(+)_C21H28N7O17P3 + NH3_H3N + 2-oxoadipate_C6H8O5 in the cytosol. Hypothetical enzyme, no gene assigned.
- 3-phospho-D-glycerate_C3H7O7P + NAD(+)_C21H27N7O14P2 -> 3-phosphonooxypyruvate_C3H5O7P + NADH_C21H29N7O14P2 in the cytosol. D-3-phosphoglycerate dehydrogenase 2, encoded by SER33 [YIL074C].
- L-threonine_C4H9NO3 + NAD(+)_C21H27N7O14P2 -> acetate_C2H4O2 + glycine_C2H5NO2 + NADH_C21H29N7O14P2 in the cytosol. Threonine dehydrogenase, no gene assigned.
- NAD(+)_C21H27N7O14P2 + prephenate_C10H10O6 -> CO2_CO2 + NADH_C21H29N7O14P2 + 3-(4-hydroxyphenyl)pyruvate_C9H8O4 in the cytosol. Prephanate dehydrogenase, no gene assigned.
- oxygen + 3-(4-hydroxyphenyl)pyruvate_C9H8O4 -> CO2_CO2 + homogentisate_C8H8O4 in the cytosol. 4-hydroxyphenylpyruvate dioxygenase, no gene assigned.
- homogentisate_C8H8O4 + oxygen -> 4-maleylacetoacetate_C8H8O6 in the cytosol. Homogentisate 1,2-dioxygenase, no gene assigned.
- 4-maleylacetoacetate_C8H8O6 -> 4-fumarylacetoacetate_C8H8O6 in the cytosol. Maleyl-acetoacetate isomerase, no gene assigned.
- 4-fumarylacetoacetate_C8H8O6 -> acetoacetate_C4H6O3 + fumarate_C4H4O4 in the cytosol. Fumarylacetoacetase, no gene assigned.
- fumarate_C4H4O4 <-> malate_C4H6O5 in the cytosol. Fumarate hydratase, mitochondrial, encoded by FUM1 [YPL262W].
- (2S)-2-[5-amino-1-(5-phospho-beta-D-ribosyl)imidazole-4-carboxamido]succinic acid_C13H19N4O12P <-> 5-amino-1-(5-phospho-D-ribosyl)imidazole-4-carboxamide_C9H15N4O8P + fumarate_C4H4O4 in the cytosol. Adenylosuccinate lyase, encoded by ADE13 [YLR359W].
- N-(L-arginino)succinate_C10H18N4O6 <-> fumarate_C4H4O4 + L-arginine_C6H14N4O2 in the cytosol. Argininosuccinate lyase, encoded by ARG4 [YHR018C].
- L-arginine_C6H14N4O2 -> L-ornithine_C5H12N2O2 + urea_CH4N2O in the cytosol. Arginase, encoded by CAR1 [YPL111W].
- L-ornithine_C5H12N2O2 -> CO2_CO2 + putrescine_C4H12N2 in the cytosol. Ornithine decarboxylase, encoded by SPE1 [YKL184W].
- putrescine_C4H12N2 + S-adenosyl-L-methionine_C15H22N6O5S -> 5'-S-methyl-5'-thioadenosine_C11H15N5O3S + spermidine_C7H19N3 in the cytosol. Spermidine synthase, encoded by SPE3 [YPR069C].
- S-adenosylmethioninamine_C14H23N6O3S + spermidine_C7H19N3 -> 5'-S-methyl-5'-thioadenosine_C11H15N5O3S + spermine_C10H26N4 in the cytosol. Spermine synthase, encoded by SPE4 [YLR146C].
- acetyl-CoA_C23H38N7O17P3S + spermine_C10H26N4 -> coenzyme A_C21H36N7O16P3S + N1-acetylspermine_C12H28N4O in the cytosol. Diamine transaminase, no gene assigned.
- N1-acetylspermine_C12H28N4O + oxygen -> hydrogen peroxide_H2O2 + N1-acetylspermidine_C9H21N3O + 3-aminopropanal_C3H7NO in the cytosol. Polyamine oxidase, no gene assigned.
- N1-acetylspermidine_C9H21N3O + oxygen -> hydrogen peroxide_H2O2 + N-acetylputrescine_C6H14N2O + 3-aminopropanal_C3H7NO in the cytosol. Polyamine oxidase, no gene assigned.
- N-acetylputrescine_C6H14N2O + oxygen -> 4-aminobutanal_C4H9NO + hydrogen peroxide_H2O2 + 3-aminopropanal_C3H7NO in the cytosol. Polyamine oxidase, no gene assigned.
- acetyl-CoA_C23H38N7O17P3S + spermidine_C7H19N3 -> coenzyme A_C21H36N7O16P3S + N1-acetylspermidine_C9H21N3O in the cytosol. Diamine transaminase, no gene assigned.
- allantoate_C4H8N4O4 <-> (-)-ureidoglycolate_C3H6N2O4 + urea_CH4N2O in the cytosol. Allantoicase, encoded by DAL2 [YIR029W].
- ATP_C10H16N5O13P3 + L-arginine_C6H14N4O2 + tRNA(Arg) -> AMP_C10H14N5O7P + L-arginyl-tRNA(Arg) + diphosphate_H4O7P2 in the cytosol. Arginyl-tRNA synthetase, cytoplasmic, encoded by YDR341C.
- ATP_C10H16N5O13P3 + L-arginine_C6H14N4O2 + tRNA(Arg) -> AMP_C10H14N5O7P + L-arginyl-tRNA(Arg) + diphosphate_H4O7P2 in the cytosol. Arginyl-tRNA synthetase, mitochondrial, encoded by MSR1 [YHR091C].
- ATP_C10H16N5O13P3 + NAD(+)_C21H27N7O14P2 -> ADP_C10H15N5O10P2 + NADP(+)_C21H28N7O17P3 in the cytosol. NAD(+) kinase, encoded by UTR1 [YJR049C].
- ATP_C10H16N5O13P3 + NAD(+)_C21H27N7O14P2 -> ADP_C10H15N5O10P2 + NADP(+)_C21H28N7O17P3 in the cytosol. ATP-NADH kinase, encoded by YEF1 [YEL041W].
- ATP_C10H16N5O13P3 + NAD(+)_C21H27N7O14P2 -> ADP_C10H15N5O10P2 + NADP(+)_C21H28N7O17P3 in the cytosol. NADH kinase POS5, mitochondrial, encoded by POS5 [YPL188W].
- NAD(+)_C21H27N7O14P2 -> 5-deoxy-D-ribofuranos-5-yl-ADP_C15H23N5O14P2 + nicotinamide_C6H6N2O in the cytosol. NAD+ nucleosidase, no gene assigned.
- 5-phospho-alpha-D-ribose 1-diphosphate_C5H13O14P3 + nicotinate_C6H5NO2 -> nicotinate D-ribonucleotide_C11H14NO9P + diphosphate_H4O7P2 in the cytosol. Nicotinate phosphoribosyltransferase, encoded by NPT1 [YOR209C].
- ATP_C10H16N5O13P3 + nicotinate D-ribonucleotide_C11H14NO9P -> deamido-NAD(+)_C21H26N6O15P2 + diphosphate_H4O7P2 in the cytosol. Nicotinamide-nucleotide adenylyltransferase 1, encoded by NMA1 [YLR328W].
- oxygen + pyridoxamine 5'-phosphate_C8H13N2O5P -> hydrogen peroxide_H2O2 + NH3_H3N + pyridoxal 5'-phosphate_C8H10NO6P in the cytosol. Pyridoxamine 5'-phosphate oxidase, encoded by PDX3 [YBR035C].
- pyridoxamine 5'-phosphate_C8H13N2O5P -> phosphate_H3O4P + pyridoxamine_C8H12N2O2 in the cytosol. Hypothetical enzyme, no gene assigned.
- L-asparagine_C4H8N2O3 -> L-aspartate_C4H7NO4 + NH3_H3N in the cytosol. L-asparaginase 2, encoded by ASP3-3 [YLR158C].
- L-asparagine_C4H8N2O3 -> L-aspartate_C4H7NO4 + NH3_H3N in the cytosol. L-asparaginase 2, encoded by ASP3-4 [YLR160C].
- L-asparagine_C4H8N2O3 -> L-aspartate_C4H7NO4 + NH3_H3N in the cytosol. L-asparaginase 1, encoded by ASP1 [YDR321W].
- ATP_C10H16N5O13P3 + L-glutamine_C5H10N2O3 + UTP_C9H15N2O15P3 -> ADP_C10H15N5O10P2 + CTP_C9H16N3O14P3 + L-glutamate_C5H9NO4 + phosphate_H3O4P in the cytosol. CTP synthase 2, encoded by URA8 [YJR103W].
- L-glutamine_C5H10N2O3 -> L-glutamate_C5H9NO4 + NH3_H3N in the cytosol. Glutaminase A, no gene assigned.
- L-glutamine_C5H10N2O3 -> L-glutamate_C5H9NO4 + NH3_H3N in the cytosol. Glutaminase B, no gene assigned.
- L-glutamine_C5H10N2O3 + 5-[(5-phospho-1-deoxy-D-ribulos-1-ylamino)methylideneamino]-1-(5-phospho-D-ribosyl)imidazole-4-carboxamide_C15H25N5O15P2 -> D-erythro-1-(imidazol-4-yl)glycerol 3-phosphate_C6H11N2O6P + 5-amino-1-(5-phospho-D-ribosyl)imidazole-4-carboxamide_C9H15N4O8P + L-glutamate_C5H9NO4 in the cytosol. Imidazole glycerol phosphate synthase hisHF, encoded by HIS7 [YBR248C].
- D-erythro-1-(imidazol-4-yl)glycerol 3-phosphate_C6H11N2O6P -> 3-(imidazol-4-yl)-2-oxopropyl phosphate_C6H9N2O5P in the cytosol. Imidazoleglycerol-phosphate dehydratase, encoded by HIS3 [YOR202W].
- chorismate_C10H10O6 + L-glutamine_C5H10N2O3 -> anthranilate_C7H7NO2 + L-glutamate_C5H9NO4 + pyruvate_C3H4O3 in the cytosol. Anthranilate synthase component 1, encoded by TRP2 [YER090W].
- chorismate_C10H10O6 + L-glutamine_C5H10N2O3 -> anthranilate_C7H7NO2 + L-glutamate_C5H9NO4 + pyruvate_C3H4O3 in the cytosol. Glutamine amidotransferase, encoded by TRP3 [YKL211C].
- chorismate_C10H10O6 + L-glutamine_C5H10N2O3 -> 4-amino-4-deoxychorismate_C10H11NO5 + L-glutamate_C5H9NO4 in the cytosol. Aminodeoxychorismate synthase, encoded by ABZ1 [YNR033W].
- 4-amino-4-deoxychorismate_C10H11NO5 -> 4-aminobenzoate_C7H7NO2 + pyruvate_C3H4O3 in the cytosol. Aminodeoxychorismate lyase, no gene assigned.
- 4-aminobenzoate_C7H7NO2 + (2-amino-4-hydroxy-7,8-dihydropteridin-6-yl)methyl trihydrogen diphosphate_C7H11N5O8P2 -> dihydropteroate_C14H14N6O3 + diphosphate_H4O7P2 in the cytosol. Dihydropteroate synthase, encoded by FOL1 [YNL256W].
- 4-aminobenzoate_C7H7NO2 + 2-amino-6-(hydroxymethyl)-7,8-dihydropteridin-4-ol_C7H9N5O2 -> dihydropteroate_C14H14N6O3 in the cytosol. Dihydropteroate synthase, encoded by FOL1 [YNL256W].
- sn-glycerol 3-phosphate_C3H9O6P -> glycerol_C3H8O3 + phosphate_H3O4P in the cytosol. (DL)-glycerol-3-phosphatase 2, encoded by GPP2 [YER062C].
- 3-O-beta-D-galactosyl-sn-glycerol_C9H18O8 <-> D-galactose_C6H12O6 + glycerol_C3H8O3 in the cytosol. Alpha-galactosidase, encoded by YBR184W.
- ATP_C10H16N5O13P3 + D-galactose_C6H12O6 -> ADP_C10H15N5O10P2 + D-galactose 1-phosphate_C6H13O9P in the cytosol. Galactokinase, encoded by GAL1 [YBR020W].
- D-galactose 1-phosphate_C6H13O9P + UDP-glucose_C15H24N2O17P2 <-> D-glucose 1-phosphate_C6H13O9P + UDP-D-galactose_C15H24N2O17P2 in the cytosol. Galactose-1-phosphate uridylyltransferase, encoded by GAL7 [YBR018C].
- UDP-D-galactose_C15H24N2O17P2 <-> UDP-glucose_C15H24N2O17P2 in the cytosol. UDP-glucose 4-epimerase, encoded by GAL10 [YBR019C].
- alpha-D-glucose 6-phosphate_C6H13O9P + UDP-glucose_C15H24N2O17P2 -> alpha,alpha'-trehalose 6-phosphate_C12H23O14P + UDP_C9H14N2O12P2 in the cytosol. Trehalose synthase complex regulatory subunit TSL1, encoded by TSL1 [YML100W].
- alpha-D-glucose 6-phosphate_C6H13O9P + UDP-glucose_C15H24N2O17P2 -> alpha,alpha'-trehalose 6-phosphate_C12H23O14P + UDP_C9H14N2O12P2 in the cytosol. Trehalose synthase complex regulatory subunit TPS3, encoded by TPS3 [YMR261C].
- UDP-glucose_C15H24N2O17P2 -> glycogen_C24H42O21 + UDP_C9H14N2O12P2 in the cytosol. Glycogen [starch] synthase isoform 1, encoded by GSY1 [YFR015C].
- UDP-glucose_C15H24N2O17P2 -> glycogen_C24H42O21 + UDP_C9H14N2O12P2 in the cytosol. Glycogen [starch] synthase isoform 2, encoded by GSY2 [YLR258W].
- UDP-glucose_C15H24N2O17P2 -> 1,3-beta-D-glucan + UDP_C9H14N2O12P2 in the cytosol. 1,3-beta-glucan synthase component GSC2, encoded by GSC2 [YGR032W].
- 1,3-beta-D-glucan -> alpha-D-glucose_C6H12O6 in the cytosol. Glucan 1,3-beta-glucosidase 2, encoded by EXG2 [YDR261C].
- alpha-D-glucose_C6H12O6 + ATP_C10H16N5O13P3 -> ADP_C10H15N5O10P2 + alpha-D-glucose 6-phosphate_C6H13O9P in the cytosol. Hexokinase-2, encoded by HXK2 [YGL253W].
- alpha-D-glucose 6-phosphate_C6H13O9P -> 1D-myo-inositol 3-phosphate_C6H13O9P in the cytosol. Inositol-3-phosphate synthase, encoded by INO1 [YJL153C].
- 1D-myo-inositol 3-phosphate_C6H13O9P -> myo-inositol_C6H12O6 + phosphate_H3O4P in the cytosol. Inositol monophosphatase 1, encoded by INM1 [YHR046C].
- 1-alpha-D-galactosyl-myo-inositol_C12H22O11 <-> D-galactose_C6H12O6 + myo-inositol_C6H12O6 in the cytosol. Alpha-galactosidase, encoded by YBR184W.
- epimelibiose_C12H22O11 <-> alpha-D-mannose_C6H12O6 + D-galactose_C6H12O6 in the cytosol. Alpha-galactosidase, encoded by YBR184W.
- alpha-D-mannose_C6H12O6 + ATP_C10H16N5O13P3 -> ADP_C10H15N5O10P2 + D-mannose 6-phosphate_C6H13O9P in the cytosol. Glucokinase GLK1, encoded by GLK1 [YCL040W].
- D-mannose 6-phosphate_C6H13O9P <-> D-mannose 1-phosphate_C6H13O9P in the cytosol. Phosphomannomutase, encoded by SEC53 [YFL045C].
- D-mannose 1-phosphate_C6H13O9P + GTP_C10H16N5O14P3 -> GDP-mannose_C16H25N5O16P2 + diphosphate_H4O7P2 in the cytosol. Mannose-1-phosphate guanyltransferase, encoded by PSA1 [YDL055C].
- beta-D-mannosyldiacetylchitobiosyldiphosphodolichol_C37H66N2O22P2 + 2 GDP-mannose_C16H25N5O16P2 -> 2 GDP_C10H15N5O11P2 + alpha-D-mannosyl-beta-D-mannosyl-diacetylchitobiosyldiphosphodolichol_C53H92N2O27P2 in the cytosol. Probable mannosyltransferase KTR4, encoded by KTR4 [YBR199W].
- beta-D-mannosyldiacetylchitobiosyldiphosphodolichol_C37H66N2O22P2 + 2 GDP-mannose_C16H25N5O16P2 -> 2 GDP_C10H15N5O11P2 + alpha-D-mannosyl-beta-D-mannosyl-diacetylchitobiosyldiphosphodolichol_C53H92N2O27P2 in the cytosol. Probable mannosyltransferase KTR3, encoded by KTR3 [YBR205W].
- beta-D-mannosyldiacetylchitobiosyldiphosphodolichol_C37H66N2O22P2 + 2 GDP-mannose_C16H25N5O16P2 -> 2 GDP_C10H15N5O11P2 + alpha-D-mannosyl-beta-D-mannosyl-diacetylchitobiosyldiphosphodolichol_C53H92N2O27P2 in the cytosol. Glycolipid 2-alpha-mannosyltransferase, encoded by KRE2 [YDR483W].
- beta-D-mannosyldiacetylchitobiosyldiphosphodolichol_C37H66N2O22P2 + 2 GDP-mannose_C16H25N5O16P2 -> 2 GDP_C10H15N5O11P2 + alpha-D-mannosyl-beta-D-mannosyl-diacetylchitobiosyldiphosphodolichol_C53H92N2O27P2 in the cytosol. Probable mannosyltransferase YUR1, encoded by YUR1 [YJL139C].
- beta-D-mannosyldiacetylchitobiosyldiphosphodolichol_C37H66N2O22P2 + 2 GDP-mannose_C16H25N5O16P2 -> 2 GDP_C10H15N5O11P2 + alpha-D-mannosyl-beta-D-mannosyl-diacetylchitobiosyldiphosphodolichol_C53H92N2O27P2 in the cytosol. Probable mannosyltransferase KTR2, encoded by KTR2 [YKR061W].
- beta-D-mannosyldiacetylchitobiosyldiphosphodolichol_C37H66N2O22P2 + 2 GDP-mannose_C16H25N5O16P2 -> 2 GDP_C10H15N5O11P2 + alpha-D-mannosyl-beta-D-mannosyl-diacetylchitobiosyldiphosphodolichol_C53H92N2O27P2 in the cytosol. Alpha-1,2 mannosyltransferase KTR1, encoded by KTR1 [YOR099W].
- beta-D-mannosyldiacetylchitobiosyldiphosphodolichol_C37H66N2O22P2 + 2 GDP-mannose_C16H25N5O16P2 -> 2 GDP_C10H15N5O11P2 + alpha-D-mannosyl-beta-D-mannosyl-diacetylchitobiosyldiphosphodolichol_C53H92N2O27P2 in the cytosol. Mannosyltransferase KTR6, encoded by KTR6 [YPL053C].
- alpha-D-mannose_C6H12O6 + ATP_C10H16N5O13P3 -> ADP_C10H15N5O10P2 + D-mannose 6-phosphate_C6H13O9P in the cytosol. Hexokinase-1, encoded by HXK1 [YFR053C].
- alpha-D-mannose_C6H12O6 + ATP_C10H16N5O13P3 -> ADP_C10H15N5O10P2 + D-mannose 6-phosphate_C6H13O9P in the cytosol. Hexokinase-2, encoded by HXK2 [YGL253W].
- melibiitol_C12H24O11 <-> D-galactose_C6H12O6 + D-sorbitol_C6H14O6 in the cytosol. Alpha-galactosidase, encoded by YBR184W.
- CDP-diacylglycerol_C14H19N3O15P2R2 + myo-inositol_C6H12O6 -> CMP_C9H14N3O8P + 1-phosphatidyl-1D-myo-inositols_C11H17O13PR2 in the cytosol. CDP-diacylglycerol--inositol 3-phosphatidyltransferase, encoded by PIS1 [YPR113W].
- ATP_C10H16N5O13P3 + 1-phosphatidyl-1D-myo-inositols_C11H17O13PR2 -> ADP_C10H15N5O10P2 + 1-phosphatidyl-1D-myo-inositol 3-phosphates_C11H18O16P2R2 in the cytosol. Phosphatidylinositol kinase homolog TOR1, encoded by TOR1 [YJR066W].
- ATP_C10H16N5O13P3 + 1-phosphatidyl-1D-myo-inositols_C11H17O13PR2 -> ADP_C10H15N5O10P2 + 1-phosphatidyl-1D-myo-inositol 3-phosphates_C11H18O16P2R2 in the cytosol. Phosphatidylinositol 4-kinase TOR2, encoded by TOR2 [YKL203C].
- ATP_C10H16N5O13P3 + 1-phosphatidyl-1D-myo-inositols_C11H17O13PR2 -> ADP_C10H15N5O10P2 + 1-phosphatidyl-1D-myo-inositol 3-phosphates_C11H18O16P2R2 in the cytosol. Phosphatidylinositol 3-kinase VPS34, encoded by VPS34 [YLR240W].
- ATP_C10H16N5O13P3 + 1-phosphatidyl-1D-myo-inositols_C11H17O13PR2 -> ADP_C10H15N5O10P2 + 1-phosphatidyl-1D-myo-inositol 4-phosphates_C11H18O16P2R2 in the cytosol. Phosphatidylinositol 4-kinase PIK1, encoded by PIK1 [YNL267W].
- ATP_C10H16N5O13P3 + 1-phosphatidyl-1D-myo-inositol 4-phosphates_C11H18O16P2R2 -> ADP_C10H15N5O10P2 + 1-phosphatidyl-1D-myo-inositol 4,5-bisphosphates_C11H19O19P3R2 in the cytosol. 1-phosphatidylinositol-3-phosphate 5-kinase FAB1, encoded by FAB1 [YFR019W].
- 1-phosphatidyl-1D-myo-inositol 4,5-bisphosphates_C11H19O19P3R2 -> diglycerides_C5H6O5R2 + 1D-myo-inositol 1,4,5-trisphosphate_C6H15O15P3 in the cytosol. 1-phosphatidylinositol-4,5-bisphosphate phosphodiesterase 1, encoded by PLC1 [YPL268W].
- ATP_C10H16N5O13P3 + 1-phosphatidyl-1D-myo-inositol 4-phosphates_C11H18O16P2R2 -> ADP_C10H15N5O10P2 + 1-phosphatidyl-1D-myo-inositol 4,5-bisphosphates_C11H19O19P3R2 in the cytosol. Probable phosphatidylinositol-4-phosphate 5-kinase MSS4, encoded by MSS4 [YDR208W].
- ATP_C10H16N5O13P3 + 1-phosphatidyl-1D-myo-inositols_C11H17O13PR2 -> ADP_C10H15N5O10P2 + 1-phosphatidyl-1D-myo-inositol 4-phosphates_C11H18O16P2R2 in the cytosol. Phosphatidylinositol 4-kinase STT4, encoded by STT4 [YLR305C].
- 1,3-beta-D-glucan -> alpha-D-glucose_C6H12O6 in the cytosol. Glucan 1,3-beta-glucosidase, encoded by BGL2 [YGR282C].
- 1,3-beta-D-glucan -> alpha-D-glucose_C6H12O6 in the cytosol. Glucan 1,3-beta-glucosidase I/II, encoded by EXG1 [YLR300W].
- 1,3-beta-D-glucan -> alpha-D-glucose_C6H12O6 in the cytosol. Glucan 1,3-beta-glucosidase, encoded by SPR1 [YOR190W].
- UDP-glucose_C15H24N2O17P2 -> 1,3-beta-D-glucan + UDP_C9H14N2O12P2 in the cytosol. 1,3-beta-D-glucan-UDP glucosyltransferase, encoded by FKS1 [YLR342W].
- UDP-glucose_C15H24N2O17P2 -> 1,3-beta-D-glucan + UDP_C9H14N2O12P2 in the cytosol. 1,3-beta-glucan synthase component FKS3, encoded by FKS3 [YMR306W].
- ATP_C10H16N5O13P3 + glycerol_C3H8O3 -> ADP_C10H15N5O10P2 + sn-glycerol 3-phosphate_C3H9O6P in the cytosol. Glycerol kinase, encoded by GUT1 [YHL032C].
- sn-glycerol 3-phosphate_C3H9O6P -> glycerol_C3H8O3 + phosphate_H3O4P in the cytosol. (DL)-glycerol-3-phosphatase 1, encoded by GPP1 [YIL053W].
- S-adenosyl-L-methionine_C15H22N6O5S + zymosterol_C27H44O -> fecosterol_C28H46O + S-adenosyl-L-homocysteine_C14H20N6O5S in the cytosol. Sterol 24-C-methyltransferase, encoded by ERG6 [YML008C].
- fecosterol_C28H46O -> episterol_C28H46O in the cytosol. C-8 sterol isomerase, encoded by ERG2 [YMR202W].
- episterol_C28H46O + NADPH_C21H30N7O17P3 + oxygen -> 5,7,24(28)-ergostatrienol_C28H45O + NADP(+)_C21H28N7O17P3 in the cytosol. C-5 sterol desaturase, encoded by ERG3 [YLR056W].
- 5,7,24(28)-ergostatrienol_C28H45O + NADPH_C21H30N7O17P3 + oxygen -> ergosta-5,7,22,24(28)-tetraen-3beta-ol_C28H42O + NADP(+)_C21H28N7O17P3 in the cytosol. Cytochrome P450 61, encoded by ERG5 [YMR015C].
- ergosta-5,7,22,24(28)-tetraen-3beta-ol_C28H42O + NADPH_C21H30N7O17P3 -> ergosterol_C28H44O + NADP(+)_C21H28N7O17P3 in the cytosol. Delta(24(24(1)))-sterol reductase, encoded by ERG4 [YGL012W].
- S-adenosyl-L-methionine_C15H22N6O5S + zymosterol_C27H44O -> ergosterol_C28H44O + S-adenosyl-L-homocysteine_C14H20N6O5S in the cytosol. cholestenol delta-isomerase, no gene assigned.
- acyl-[acp]_C3H4OSR2 + 8 malonyl-[acp]_C3H3O3SR + 15 NADPH_C21H30N7O17P3 -> 8 acyl-carrier protein_HSR + 8 CO2_CO2 + 15 NADP(+)_C21H28N7O17P3 + oleoyl-[acp]_C18H33OSR in the cytosol. Grouped fatty acid synthesis, cytosolic, encoded by ACB1 [YGR037C] and ACC1 [YNR016C] and FAS1 [YKL182W] and FAS2 [YPL231W].
- acyl-[acp]_C3H4OSR2 + 8 malonyl-[acp]_C3H3O3SR + 14 NADPH_C21H30N7O17P3 -> 8 acyl-carrier protein_HSR + 8 CO2_CO2 + alpha-linolenoyl-[acp]_C18H29OSR + 14 NADP(+)_C21H28N7O17P3 in the cytosol. Grouped fatty acid synthesis, cytosolic, encoded by ACB1 [YGR037C] and ACC1 [YNR016C] and FAS1 [YKL182W] and FAS2 [YPL231W].
- NADPH_C21H30N7O17P3 + 3-dehydroshikimate_C7H8O5 -> NADP(+)_C21H28N7O17P3 + shikimate_C7H10O5 in the cytosol. Shikimate dehydrogenase, encoded by ARO1 [YDR127W].
- ATP_C10H16N5O13P3 + shikimate_C7H10O5 -> ADP_C10H15N5O10P2 + shikimate 3-phosphate_C7H11O8P in the cytosol. Shikimate kinase, encoded by ARO1 [YDR127W].
- phosphoenolpyruvate_C3H5O6P + shikimate 3-phosphate_C7H11O8P -> 5-O-(1-carboxyvinyl)-3-phosphoshikimate_C10H13O10P + phosphate_H3O4P in the cytosol. 3-phosphoshikimate 1-carboxyvinyltransferase, encoded by ARO1 [YDR127W].
- 5-O-(1-carboxyvinyl)-3-phosphoshikimate_C10H13O10P -> chorismate_C10H10O6 + phosphate_H3O4P in the cytosol. Chorismate synthase, encoded by ARO2 [YGL148W].
- chorismate_C10H10O6 -> prephenate_C10H10O6 in the cytosol. Chorismate mutase, encoded by ARO7 [YPR060C].
- prephenate_C10H10O6 -> CO2_CO2 + phenylpyruvate_C9H8O3 in the cytosol. Prephenate dehydratase, encoded by PHA2 [YNL316C].
- chorismate_C10H10O6 -> 4-hydroxybenzoate_C7H6O3 + pyruvate_C3H4O3 in the cytosol. Anthranilate synthase component 2, encoded by TRP3 [YKL211C].
- 4-hydroxybenzoate_C7H6O3 + all-trans-nonaprenyl diphosphate_C45H76O7P2 -> 3-nonaprenyl-4-hydroxybenzoate_C52H78O3 + diphosphate_H4O7P2 in the cytosol. Geranylgeranyl transferase type-2 subunit beta, encoded by BET2 [YPR176C].
- 3-nonaprenyl-4-hydroxybenzoate_C52H78O3 -> CO2_CO2 + 2-nonaprenylphenol in the cytosol. Phenylacrylic acid decarboxylase, encoded by PAD1 [YDR538W].
- oxygen + 2-nonaprenylphenol -> 2-nonaprenyl-6-hydroxyphenol in the cytosol. 2-octaprenylphenol hydroxylase, no gene assigned.
- S-adenosyl-L-methionine_C15H22N6O5S + 2-nonaprenyl-6-hydroxyphenol -> S-adenosyl-L-homocysteine_C14H20N6O5S + 2-nonaprenyl-6-methoxyphenol_C52H80O2 in the cytosol. Dimethyladenosine transferase, encoded by DIM1 [YPL266W].
- 4-hydroxybenzoate_C7H6O3 + all-trans-nonaprenyl diphosphate_C45H76O7P2 -> 3-nonaprenyl-4-hydroxybenzoate_C52H78O3 + diphosphate_H4O7P2 in the cytosol. Hexaprenyl pyrophosphate synthetase, mitochondrial, encoded by COQ1 [YBR003W].
- 4-hydroxybenzoate_C7H6O3 + all-trans-nonaprenyl diphosphate_C45H76O7P2 -> 3-nonaprenyl-4-hydroxybenzoate_C52H78O3 + diphosphate_H4O7P2 in the cytosol. Para-hydroxybenzoate--polyprenyltransferase, mitochondrial, encoded by COQ2 [YNR041C].
- 4-hydroxybenzoate_C7H6O3 + all-trans-nonaprenyl diphosphate_C45H76O7P2 -> 3-nonaprenyl-4-hydroxybenzoate_C52H78O3 + diphosphate_H4O7P2 in the cytosol. Protoheme IX farnesyltransferase, mitochondrial, encoded by COX10 [YPL172C].
- 4-hydroxybenzoate_C7H6O3 + all-trans-nonaprenyl diphosphate_C45H76O7P2 -> 3-nonaprenyl-4-hydroxybenzoate_C52H78O3 + diphosphate_H4O7P2 in the cytosol. Protein farnesyltransferase subunit beta, encoded by RAM1 [YDL090C].
- 4-hydroxybenzoate_C7H6O3 + all-trans-nonaprenyl diphosphate_C45H76O7P2 -> 3-nonaprenyl-4-hydroxybenzoate_C52H78O3 + diphosphate_H4O7P2 in the cytosol. Dehydrodolichyl diphosphate synthetase, encoded by RER2 [YBR002C].
- 4-hydroxybenzoate_C7H6O3 + all-trans-nonaprenyl diphosphate_C45H76O7P2 -> 3-nonaprenyl-4-hydroxybenzoate_C52H78O3 + diphosphate_H4O7P2 in the cytosol. Cis-prenyltransferase, encoded by SRT1 [YMR101C].
- chorismate_C10H10O6 -> 4-hydroxybenzoate_C7H6O3 + pyruvate_C3H4O3 in the cytosol. Anthranilate synthase component 1, encoded by TRP2 [YER090W].
- L-1-pyrroline-3-hydroxy-5-carboxylate_C5H7NO3 + NADPH_C21H30N7O17P3 -> NADP(+)_C21H28N7O17P3 + trans-4-hydroxy-L-proline_C5H9NO3 in the cytosol. Pyrroline-5-carboxylate reductase, encoded by PRO3 [YER023W].
- 5-amino-6-(5-phosphoribosylamino)uracil_C9H15N4O9P + NADPH_C21H30N7O17P3 -> 5-amino-6-(5'-phosphoribitylamino)uracil_C9H17N4O9P + NADP(+)_C21H28N7O17P3 in the cytosol. 5-amino-6-(5-phosphoribosylamino)uracil reductase, encoded by RIB7 [YBR153W].
- 5-amino-6-(5'-phosphoribitylamino)uracil_C9H17N4O9P -> 4-(1-D-ribitylamino)-5-amino-2,6-dihydroxypyrimidine_C9H16N4O6 + phosphate_H3O4P in the cytosol. Pyrimidine phosphatase, no gene assigned.
- 4-(1-D-ribitylamino)-5-amino-2,6-dihydroxypyrimidine_C9H16N4O6 + 3,4-dihydroxy-2-butanone 4-phosphate_C4H9O6P -> 6,7-dimethyl-8-(1-D-ribityl)lumazine_C13H18N4O6 + phosphate_H3O4P in the cytosol. Riboflavin synthase alpha chain, encoded by RIB5 [YBR256C].
- GTP_C10H16N5O14P3 + uridine_C9H12N2O6 -> GDP_C10H15N5O11P2 + UMP_C9H13N2O9P in the cytosol. Uridine kinase, encoded by URK1 [YNR012W].
- UMP_C9H13N2O9P -> phosphate_H3O4P + uridine_C9H12N2O6 in the cytosol. 5'-nucleotidase, no gene assigned.
- ATP_C10H16N5O13P3 + uridine_C9H12N2O6 -> ADP_C10H15N5O10P2 + UMP_C9H13N2O9P in the cytosol. Uridine kinase, encoded by URK1 [YNR012W].
- oxalosuccinate_C6H6O7 -> CO2_CO2 + 2-oxoglutarate_C5H6O5 in the cytosol. Isocitrate dehydrogenase [NADP], cytoplasmic, encoded by IDP2 [YLR174W].
- oxalosuccinate_C6H6O7 -> CO2_CO2 + 2-oxoglutarate_C5H6O5 in the cytosol. Isocitrate dehydrogenase [NADP], encoded by IDP3 [YNL009W].
- dTMP_C10H15N2O8P -> phosphate_H3O4P + thymidine_C10H14N2O5 in the cytosol. 5'-nucleotidase, no gene assigned.
- ATP_C10H16N5O13P3 + thymidine_C10H14N2O5 -> ADP_C10H15N5O10P2 + dTMP_C10H15N2O8P in the cytosol. Thymidine (deoxyuridine) kinase, no gene assigned.
- L-cystathionine_C7H14N2O4S -> L-cysteine_C3H7NO2S + NH3_H3N + 2-oxobutanoate_C4H6O3 in the cytosol. Cystathionine gamma-lyase, encoded by CYS3 [YAL012W].
- 2-(3-amino-3-carboxypropyl)-L-histidine_C10H16N4O4 + S-adenosyl-L-methionine_C15H22N6O5S -> 2-[3-carboxy-3-(methylammonio)propyl]-L-histidine_C11H18N4O4 + S-adenosyl-L-homocysteine_C14H20N6O5S in the cytosol. Diphthine synthase, encoded by DPH5 [YLR172C].
- S-adenosyl-L-methionine_C15H22N6O5S + uroporphyrinogen III_C40H44N4O16 -> S-adenosyl-L-homocysteine_C14H20N6O5S + sirohydrochlorin_C42H46N4O16 in the cytosol. Uroporphyrinogen-III C-methyltransferase, encoded by MET1 [YKR069W].
- phosphatidylserine_C8H12NO10PR2 -> CO2_CO2 + phosphatidylethanolamines_C7H12NO8PR2 in the cytosol. Phosphatidylserine decarboxylase proenzyme 2, encoded by PSD2 [YGR170W].
- L-threonine_C4H9NO3 -> NH3_H3N + 2-oxobutanoate_C4H6O3 in the cytosol. L-threonine dehydratase, encoded by CHA1 [YCL064C].
- IMP_C10H13N4O8P -> inosine_C10H12N4O5 + phosphate_H3O4P in the cytosol. 5'-nucleotidase, no gene assigned.
- thiamin monophosphate_C12H17N4O4PS -> phosphate_H3O4P + thiamin_C12H17N4OS in the cytosol. (DL)-glycerol-3-phosphatase 2, no gene assigned.
- ATP_C10H16N5O13P3 + thiamin_C12H17N4OS -> AMP_C10H14N5O7P + thiamin diphosphate_C12H18N4O7P2S in the cytosol. Thiamine pyrophosphokinase, encoded by THI80 [YOR143C].
- ATP_C10H16N5O13P3 + thiamin diphosphate_C12H18N4O7P2S -> ADP_C10H15N5O10P2 + thiamin triphosphate_C12H19N4O10P3S in the cytosol. Thiamine pyrophosphokinase, encoded by THI80 [YOR143C].
- ATP_C10H16N5O13P3 + sedoheptulose 7-phosphate_C7H15O10P -> ADP_C10H15N5O10P2 + sedoheptulose 1,7-bisphosphate_C7H16O13P2 in the cytosol. Phosphofructokinase 1, encoded by PFK1 [YGR240C].
- acetyl-CoA_C23H38N7O17P3S + peptide -> coenzyme A_C21H36N7O16P3S + Nalpha-acetylpeptide in the cytosol. N-terminal acetyltransferase A complex subunit NAT1, encoded by NAT1 [YDL040C].
- acetyl-CoA_C23H38N7O17P3S + peptide -> coenzyme A_C21H36N7O16P3S + Nalpha-acetylpeptide in the cytosol. N-terminal acetyltransferase 2, encoded by NAT2 [YGR147C].
- FAD_C27H33N9O15P2 + succinate_C4H6O4 <-> FADH2_C27H35N9O15P2 + fumarate_C4H4O4 in the mitochondria. Succinate dehydrogenase [ubiquinone] cytochrome b subunit, mitochondrial, encoded by SDH3 [YKL141W].
- FADH2_C27H35N9O15P2 + fumarate_C4H4O4 -> FAD_C27H33N9O15P2 + succinate_C4H6O4 in the mitochondria. Fumarate reductase, encoded by OSM1 [YJR051W].
- FADH2_C27H35N9O15P2 + ubiquinone-9_C54H82O4 <-> FAD_C27H33N9O15P2 + ubiquinols_C14H20O4 in the mitochondria. Succinate dehydrogenase [ubiquinone] cytochrome b subunit, mitochondrial, encoded by SDH3 [YKL141W].
- ATP_C10H16N5O13P3 + coenzyme A_C21H36N7O16P3S + succinate_C4H6O4 <-> ADP_C10H15N5O10P2 + phosphate_H3O4P + succinyl-CoA_C25H40N7O19P3S in the mitochondria. Succinyl-CoA ligase [ADP-forming] subunit beta, mitochondrial, encoded by LSC2 [YGR244C].
- ATP_C10H16N5O13P3 + coenzyme A_C21H36N7O16P3S + itaconate_C5H6O4 <-> ADP_C10H15N5O10P2 + itaconyl-CoA_C26H40N7O19P3S + phosphate_H3O4P in the mitochondria. Succinyl-CoA ligase [ADP-forming] subunit alpha, mitochondrial, encoded by LSC1 [YOR142W].
- ADP_C10H15N5O10P2 + phosphate_H3O4P -> ATP_C10H16N5O13P3 + 3 H(+) in the mitochondria. ATP synthase subunit alpha, mitochondrial, encoded by ATP1 [YBL099W].
- ATP_C10H16N5O13P3 + L-aspartate_C4H7NO4 + transfer RNA -> AMP_C10H14N5O7P + L-asparaginyl-tRNA(Asn) + diphosphate_H4O7P2 in the mitochondria. Asparaginyl-tRNA synthetase, mitochondrial, encoded by SLM5 [YCR024C].
- AMP_C10H14N5O7P + GTP_C10H16N5O14P3 <-> ADP_C10H15N5O10P2 + GDP_C10H15N5O11P2 in the mitochondria. Adenylate kinase 2, encoded by ADK2 [YER170W].
- AMP_C10H14N5O7P + ITP_C10H15N4O14P3 <-> ADP_C10H15N5O10P2 + IDP_C10H14N4O11P2 in the mitochondria. Adenylate kinase 2, encoded by ADK2 [YER170W].
- CTP_C9H16N3O14P3 + phosphatidate_C5H7O8PR2 <-> CDP-diacylglycerol_C14H19N3O15P2R2 + diphosphate_H4O7P2 in the mitochondria. Phosphatidate cytidylyltransferase, encoded by CDS1 [YBR029C].
- CDP-diacylglycerol_C14H19N3O15P2R2 + L-serine_C3H7NO3 <-> CMP_C9H14N3O8P + phosphatidylserine_C8H12NO10PR2 in the mitochondria. CDP-diacylglycerol--serine O-phosphatidyltransferase, encoded by CHO1 [YER026C].